UBIQUINONE AND OTHER TERPENOID-QUINONE SYNTHESIS in an organism or community that the file does not name
Subsystem of reduced_model_S14 (LewisLabUCSD/iCHO3K), a genome-scale metabolic model of an organism or community that the file does not name. It holds 20 reactions and 7 genes.

- 2 H+ + ubiquinone-10 + reduced glutathione + hydrosulfide => ubiquinol-10 + s-sulfanylglutathione in the mitochondrion. Sulfide:quinone oxidoreductase, mitochondrial, encoded by Sqor.
- ubiquinone-10 + hydrosulfide + hydrogen cyanide => ubiquinol-10 + thiocyanate in the mitochondrion. Sulfide:quinone oxidoreductase, mitochondrial, encoded by Sqor.
- H+ + NADH + 3-(4-hydroxyphenyl)pyruvate => NAD+ + 3 4 hydroxyphenyl lactate c9h9o4 in the mitochondrion. 3,4 Hydroxyphenyl lactate formation (EC 1.1.1.222, 1.1.1.237), encoded by Mdh2.
- 3 4 hydroxyphenyl lactate c9h9o4 => h2o + 4-Coumarate in the mitochondrion. 4-hydroxycinnamate formation (EC 4.2.1.-), no gene assigned.
- CoA + atp c10h12n5o13p3 + 4-Coumarate => amp c10h12n5o7p + diphosphate + p coumaroyl coa c30h38n7o18p3s1 in the mitochondrion. p-coumaroyl-CoA formation (EC 6.2.1.12), no gene assigned.
- h2o + CoA + NAD+ + p coumaroyl coa c30h38n7o18p3s1 => acetyl-coa + H+ + NADH + 4 hydroxybenoyl coa c28h36n7o18p3s in the mitochondrion. 4-hydroxybenzoyl-CoA formation, no gene assigned.
- h2o + 4 hydroxybenoyl coa c28h36n7o18p3s => CoA + H+ + 4-hydroxybenzoate in the mitochondrion. 4-hydroxybenzoate formation (EC 3.1.2.23), no gene assigned.
- all trans decaprenyl diphosphate + 4-hydroxybenzoate => diphosphate + 3-decaprenyl-4-hydroxybenzoate in the mitochondrion. Hydroxybenzoate Decaprenyltransferase (EC 2.5.1.39), encoded by Coq2.
- H+ + NADH + o2 + 3-decaprenyl-4-hydroxybenzoate => h2o + NAD+ + 3-decaprenyl-4,5-dihdydroxybenzoate in the mitochondrion. Hydroxylation of 3-Decaprenyl-4-hydroxybenzoate (NADH), encoded by Coq6.
- s-adenosyl-l-methionine + 3-decaprenyl-4,5-dihdydroxybenzoate => H+ + s-adenosyl-l-homocysteine + 3-decaprenyl-4-hydroxy-5-methoxybenzoate in the mitochondrion. dihydroxydecaprenylbenzoate methyltransferase, encoded by Coq3.
- H+ + 3-decaprenyl-4-hydroxy-5-methoxybenzoate => co2 + 2-decaprenyl-6-methoxyphenol in the mitochondrion. 3-Decaprenyl-4-hydroxy-5-methoxybenzoate decarboxylation (EC 4.1.1), no gene assigned.
- o2 + 2-decaprenyl-6-methoxyphenol => h2o + 2-decaprenyl-6-methoxy-1,4-benzoquinone in the mitochondrion. Ubiquinone biosynthesis monooxgenase COQ6, encoded by Coq6.
- s-adenosyl-l-methionine + 2-decaprenyl-6-methoxy-1,4-benzoquinone => H+ + s-adenosyl-l-homocysteine + 2-decaprenyl-3-methyl-6-methoxy-1,4-benzoquinone in the mitochondrion. Ubiquinone biosynthesis methyltransferase COQ5, encoded by Coq5.
- H+ + o2 + NADPH + 2-decaprenyl-3-methyl-6-methoxy-1,4-benzoquinone => h2o + NADP+ + 2-decaprenyl-3-methyl-5-hydroxy-6-methoxy-1,4-benzoquinone in the mitochondrion. Ubiquinone biosynthesis COQ7, encoded by Coq7.
- s-adenosyl-l-methionine + 2-decaprenyl-3-methyl-5-hydroxy-6-methoxy-1,4-benzoquinone => H+ + ubiquinone-10 + s-adenosyl-l-homocysteine in the mitochondrion. methyltransferase COQ3, encoded by Coq3.
- 3 H+ + o2 + NADPH + 2-decaprenyl-6-methoxyphenol => h2o + NADP+ + 2-methoxy-6-all trans-decaprenyl-2-methoxy-1,4-benzoquinol in the mitochondrion. HMR 6907, encoded by Coq6.
- s-adenosyl-l-methionine + 2-methoxy-6-all trans-decaprenyl-2-methoxy-1,4-benzoquinol => H+ + s-adenosyl-l-homocysteine + 6-methoxy-3-methyl-2-all-trans-decaprenyl-1,4-benzoquinol in the mitochondrion. 2-Methoxy-6-Polyprenyl-1, 4-Benzoquinol Methylase, encoded by Coq5.
- H+ + o2 + NADPH + 6-methoxy-3-methyl-2-all-trans-decaprenyl-1,4-benzoquinol => h2o + NADP+ + 3-demethylubiquinol-10 in the mitochondrion. HMR 6909, encoded by Coq7.
- s-adenosyl-l-methionine + 3-demethylubiquinol-10 => 3 H+ + ubiquinol-10 + s-adenosyl-l-homocysteine in the mitochondrion. 3-Demethylubiquinol 3-O-Methyltransferase, encoded by Coq3.
- H+ + o2 + NADPH + 3-decaprenyl-4-hydroxybenzoate => h2o + NADP+ + 3-decaprenyl-4,5-dihdydroxybenzoate in the mitochondrion. Hydroxylation of 3-Decaprenyl-4-hydroxybenzoate (NADPH), encoded by Coq6.